Tyrosine metabolism in Prevotella copri ERR1022397
Subsystem of AGORA2 Prevotella copri ERR1022397, a genome-scale metabolic model of Prevotella copri ERR1022397, version 2.01. It holds 3 reactions and 5 genes.
Reactions are grouped by the subsystem they have in other AGORA2 strains.

1. prephenate dehydrogenase (PPND), EC 1.3.1.12
   NAD+ + Prephenate -> 3-(4-hydroxyphenyl)pyruvate + CO2 + NADH  (cytoplasm)
   Genes: ERR1022397.contigs.RAST.CDS.3225

2. Tyrosine Transaminase (TYRTA), EC 2.6.1.1, 2.6.1.5, 2.6.1.57, 2.6.1.9
   2-Oxoglutarate + L-tyrosine <-> 3-(4-hydroxyphenyl)pyruvate + L-glutamate  (cytoplasm)
   Genes: ERR1022397.contigs.RAST.CDS.3228 or ERR1022397.contigs.RAST.CDS.1455 or ERR1022397.contigs.RAST.CDS.2591 or ERR1022397.contigs.RAST.CDS.3228 or (ERR1022397.contigs.RAST.CDS.3072 and unknown gene)

3. PrephenateNADP+ oxidoreductase(decarboxylating) (PPND2), EC 1.3.1.13
   NADP+ + Prephenate -> 3-(4-hydroxyphenyl)pyruvate + CO2 + NADPH  (cytoplasm)
   Genes: ERR1022397.contigs.RAST.CDS.3225

Genes: ERR1022397.contigs.RAST.CDS.3225, ERR1022397.contigs.RAST.CDS.3228, ERR1022397.contigs.RAST.CDS.1455, ERR1022397.contigs.RAST.CDS.2591, ERR1022397.contigs.RAST.CDS.3072